Path2Models BMID000000142087: Alanine, aspartate and glutamate metabolism
Organism: Bacillus thuringiensis serovar kurstaki str. HD73
31 reactions and 34 genes.
The model assigns no subsystems; reactions are grouped by the KEGG pathway of their KEGG reaction, so a group may be only a fragment of its pathway. Arrows are two-way because the pipeline did not curate directions.

reaction | equation | compartment | EC | gene rule | PMID
5-phosphoribosylamine:diphosphate phospho-alpha-D-ribosyltransferase (glutamate-amidating) | H2O + L-glutamine zwitterion + 5-phosphoribosyl diphosphate ⇌ diphosphate(3-) + 5-phosphonato-D-ribosylaminium(1-) + L-glutamate | intracellular | 2.4.2.14 | HD73_0338 | -
hydrogen-carbonate:L-glutamine amido-ligase (ADP-forming, carbamate-phosphorylating) | H2O + 2 ATP + L-glutamine zwitterion + bicarbonate ⇌ 2 H(+) + carbamoyl phosphate(2-) + 2 ADP + L-glutamate + phosphate | intracellular | 6.3.5.5 | HD73_4170 or HD73_4171 | -
carbamoyl-phosphate:L-aspartate carbamoyltransferase | H(+) + N-carbamoyl-L-aspartate(2-) + phosphate ⇌ carbamoyl phosphate(2-) + L-aspartate(1-) | intracellular | 2.1.3.2 | HD73_4173 | -
IMP:L-aspartate ligase (GDP-forming) | H(+) + IMP(2-) + L-aspartate(1-) + GTP ⇌ 2 H(+) + GDP(2-) + N(6)-(1,2-dicarboxylatoethyl)-AMP(4-) + phosphate | intracellular | 6.3.4.4 | HD73_5884 | -
N6-(1,2-dicarboxyethyl)AMP AMP-lyase (fumarate-forming) | AMP + fumarate(2-) ⇌ N(6)-(1,2-dicarboxylatoethyl)-AMP(4-) | intracellular | 4.3.2.2 | HD73_0333 | -
L-aspartate:ammonia ligase (AMP-forming) | H(+) + diphosphate(3-) + AMP + L-asparagine zwitterion ⇌ NH4(+) + ATP + L-aspartate(1-) | intracellular | 6.3.1.1, 6.3.5.4 | HD73_1992 or HD73_1317 or HD73_1724 or HD73_1938 or HD73_2490 or HD73_3521 | -
L-aspartate:L-glutamine amido-ligase (AMP-forming) | H2O + ATP + L-glutamine zwitterion + L-aspartate(1-) ⇌ H(+) + diphosphate(3-) + AMP + L-asparagine zwitterion + L-glutamate | intracellular | 6.3.5.4 | HD73_1317 or HD73_1938 or HD73_2490 or HD73_3521 or HD73_1724 or HD73_1992 or HD73_0600 | -
L-Asparagine amidohydrolase | NH4(+) + L-aspartate(1-) ⇌ L-asparagine zwitterion + H2O | intracellular | 3.5.1.1, 3.5.1.38, 3.5.5.4 | HD73_1724 or HD73_1317 or HD73_1938 or HD73_1992 or HD73_2490 or HD73_3521 | -
L-Aspartate:2-oxoglutarate aminotransferase | oxaloacetate + L-glutamate ⇌ 2-oxoglutarate + L-aspartate(1-) | intracellular | 2.6.1.1 | HD73_1778 | -
L-Glutamate:NADP+ oxidoreductase (transaminating) | H(+) + 2-oxoglutarate + L-glutamine zwitterion + NADPH ⇌ NADP(+) + 2 L-glutamate | intracellular | 1.4.1.13 | HD73_0600 or HD73_1719 or HD73_1778 or HD73_1317 or HD73_1938 or HD73_2490 or HD73_3521 | -
L-glutamate:NAD+ oxidoreductase (transaminating) | H(+) + NADH(2-) + 2-oxoglutarate + L-glutamine zwitterion ⇌ NAD(+) + 2 L-glutamate | intracellular | 1.4.1.14 | HD73_0600 or HD73_1719 or HD73_1778 or HD73_1317 or HD73_1938 or HD73_2490 or HD73_3521 | -
L-glutamate:NAD+ oxidoreductase (deaminating) | H2O + NAD(+) + L-glutamate ⇌ H(+) + NADH(2-) + NH4(+) + 2-oxoglutarate | intracellular | 1.4.1.2, 1.4.1.3, 1.4.1.4 | HD73_1719 or HD73_0600 or HD73_1778 | -
L-Glutamate:NADP+ oxidoreductase (deaminating) | H2O + NADP(+) + L-glutamate ⇌ H(+) + NH4(+) + 2-oxoglutarate + NADPH | intracellular | 1.4.1.13, 1.4.1.2, 1.4.1.3, 1.4.1.4 | HD73_0600 or HD73_1719 or HD73_1778 | -
L-Alanine:2-oxoglutarate aminotransferase | pyruvate + L-glutamate ⇌ 2-oxoglutarate + L-alanine zwitterion | intracellular | 2.6.1.2 | HD73_0665 or HD73_4917 or HD73_1778 | -
L-Alanine:NAD+ oxidoreductase (deaminating) | H2O + L-alanine zwitterion + NAD(+) ⇌ H(+) + NADH(2-) + NH4(+) + pyruvate | intracellular | 1.4.1.1 | HD73_0665 or HD73_4917 | -
Succinate-semialdehyde:NAD+ oxidoreductase | 2 H(+) + NADH(2-) + succinate(2-) ⇌ 4-oxobutanoate + H2O + NAD(+) | intracellular | 1.2.1.16, 1.2.1.24 | HD73_0368 | -
(S)-1-pyrroline-5-carboxylate:NAD+ oxidoreductase | 2 H2O + (S)-1-pyrroline-5-carboxylate + NAD(+) ⇌ H(+) + NADH(2-) + L-glutamate | intracellular | 1.5.1.-, 1.5.1.12 | HD73_0352 | -
L-glutamate 1-carboxy-lyase (4-aminobutanoate-forming) | H(+) + L-glutamate ⇌ CO(2) + 4-aminobutanoate | intracellular | 4.1.1.15, 4.1.1.19 | HD73_3499 | -
Carbon-dioxide:ammonia ligase (ADP-forming,carbamate-phosphorylating) | 3 H(+) + carbamoyl phosphate(2-) + 2 ADP + phosphate ⇌ CO(2) + NH4(+) + H2O + 2 ATP | intracellular | 6.3.4.16 | HD73_0492 | -
L-Aspartic acid:oxygen oxidoreductase (deaminating) | H2O + dioxygen + L-aspartate(1-) ⇌ NH4(+) + hydrogen peroxide + oxaloacetate | intracellular | 1.4.3.15, 1.4.3.16, 1.4.3.2 | HD73_4738 | -
L-Aspartate ammonia-lyase | NH4(+) + fumarate(2-) ⇌ L-aspartate(1-) | intracellular | 3.5.1.38, 4.3.1.1 | HD73_0685 or HD73_1984 | -
aspartate racemase | D-aspartate(1-) ⇌ L-aspartate(1-) | intracellular | 5.1.1.13 | HD73_2463 or HD73_3369 or HD73_5060 | -
L-Citrulline:L-aspartate ligase (AMP-forming) | H(+) + diphosphate(3-) + AMP + (N(omega)-L-arginino)succinate(1-) ⇌ L-citrulline zwitterion + ATP + L-aspartate(1-) | intracellular | 6.3.4.5 | HD73_4925 | -
L-alanine:oxaloacetate aminotransferase | pyruvate + L-aspartate(1-) ⇌ L-alanine zwitterion + oxaloacetate | intracellular | 2.6.1.12 | HD73_0665 or HD73_4917 | -
L-Alanine:glyoxylate aminotransferase | pyruvate + glycine ⇌ L-alanine zwitterion + glyoxylate | intracellular | 2.6.1.44 | HD73_0665 or HD73_4917 | -
L-Glutamate:ammonia ligase (ADP-forming) | H(+) + L-glutamine zwitterion + ADP + phosphate ⇌ NH4(+) + ATP + L-glutamate | intracellular | 6.3.1.2 | HD73_3986 or HD73_0568 | -
L-Glutamine amidohydrolase | H2O + L-glutamine zwitterion ⇌ NH4(+) + L-glutamate | intracellular | 1.4.1.13, 1.4.7.1, 3.5.1.2, 3.5.1.38, 4.3.3.6, 6.3.5.4, 6.3.5.5 | HD73_0568 or HD73_3986 | -
(S)-1-pyrroline-5-carboxylate:NADP+ oxidoreductase | 2 H2O + (S)-1-pyrroline-5-carboxylate + NADP(+) ⇌ H(+) + NADPH + L-glutamate | intracellular | 1.5.1.12 | HD73_0352 | -
L-glutamine:D-fructose-6-phosphate isomerase (deaminating) | L-glutamine zwitterion + beta-D-fructofuranose 6-phosphate(2-) ⇌ 2-ammonio-2-deoxy-D-glucopyranose 6-phosphate(1-) + L-glutamate | intracellular | 2.6.1.16 | HD73_0158 or HD73_4353 | -
Succinate-semialdehyde:NADP+ oxidoreductase | 2 H(+) + succinate(2-) + NADPH ⇌ 4-oxobutanoate + H2O + NADP(+) | intracellular | 1.2.1.16, 1.2.1.79 | HD73_0368 | -
2-(Nomega-L-arginino)succinate arginine-lyase (fumarate-forming) | L-argininium(1+) + fumarate(2-) ⇌ (N(omega)-L-arginino)succinate(1-) | intracellular | 4.3.2.1 | HD73_3821 or HD73_4924 | -

Genes: HD73_0338, HD73_0333, HD73_5884, HD73_4170, HD73_4171, HD73_4173, HD73_1992, HD73_1317, HD73_1724, HD73_1938, HD73_2490, HD73_3521, HD73_0600, HD73_2463, HD73_3369, HD73_5060, HD73_4738, HD73_1778, HD73_4925, HD73_0685, HD73_1984, HD73_3821, HD73_4924, HD73_0665, HD73_4917, HD73_0368, HD73_1719, HD73_3499, HD73_3986, HD73_0568, HD73_0352, HD73_0158, HD73_4353, HD73_0492